output_orthofinder_from_LF82 (PaulineGHG/aucomana): 3-hydroxypropanoate cycle
Organism: an organism or community that the file does not name
3 reactions and 4 genes.

1. Carbonic anhydrase 2 (RXN0-5224)
   hydrogencarbonate + H+ ⇌ CO2 + H2O  (cytosol)
   Genes: ECIAI1_0124

2. biotin carboxylase (BIOTIN-CARBOXYL-RXN)
   a [biotin carboxyl-carrier-protein dimer]-N6-biotinyl-L-lysine + hydrogencarbonate + ATP → phosphate + a [carboxyl-carrier protein dimer]-N6-carboxybiotinyl-L-lysine + ADP + H+  (cytosol)
   Genes: ECIAI1_3399

3. acetyl-coenzyme A carboxylase carboxyl transferase (RXN0-5055)
   acetyl-CoA + a [carboxyl-carrier protein dimer]-N6-carboxybiotinyl-L-lysine → malonyl-CoA + a [biotin carboxyl-carrier-protein dimer]-N6-biotinyl-L-lysine  (cytosol)
   Genes: (ECIAI1_2393) or (ECIAI1_0185) or (ECIAI1_3399)

Genes: ECIAI1_3399, ECIAI1_2393, ECIAI1_0185, ECIAI1_0124